Peptidoglycan biosynthesis in Lactobacillus gasseri
Subsystem of Lactobacillus gasseri strain 494_LGAS (Tjmoutinho/Lactobacillus), a genome-scale metabolic model of Lactobacillus gasseri. It holds 7 reactions and 5 genes.
The model file names no subsystems; reactions are grouped by the subsystem or pathway that their identifiers have in BiGG, VMH, KEGG or MetaCyc, so a group may be only a fragment of its pathway.

1. UDP-N-acetylmuramoyl-L-alanyl-D-glutamate:L-lysine gamma-ligase (ADP-forming), EC 6.3.2.7
   ATP + L-Lysine + UDP-N-acetylmuramoyl-L-alanyl-D-glutamate <=> ADP + Phosphate + H+ + UDP-N-acetylmuramoyl-L-alanyl-D-glutamyl-L-lysine  (cytosol)
   Genes: 1596__SBML_DOT!SBML_DOT__peg_._733

2. Undecaprenyl-diphosphate phosphohydrolase, EC 3.6.1.27
   H2O + Bactoprenyl diphosphate => Phosphate + 2 H+ + Undecaprenylphosphate  (cytosol)

3. UDPMurAc(oyl-L-Ala-D-gamma-Glu-L-Lys-D-Ala-D-Ala):undecaprenyl-phosphate phospho-N-acetylmuramoyl-pentapeptide-transferase, EC 2.7.8.13
   Undecaprenylphosphate + UDPMurAc(oyl-L-Ala-D-gamma-Glu-L-Lys-D-Ala-D-Ala) <=> UMP + MurAc(oyl-L-Ala-D-gamma-Glu-L-Lys-D-Ala-D-Ala)-diphospho- undecaprenol  (cytosol)
   Genes: 1596__SBML_DOT!SBML_DOT__peg_._2414

4. UDP-N-acetylmuramoyl-L-alanyl-gamma-D-glutamyl-meso-2,6-diaminopimeloyl-D-alanyl-D-alanine:undecaprenyl-phosphate phospho-N-acetylmuramoyl-pentapeptide-transferase, EC 2.7.8.13
   Undecaprenylphosphate + UDP-N-acetylmuramoyl-L-alanyl-D-glutamyl-6-carboxy-L-lysyl-D-alanyl- D-alanine <=> UMP + Undecaprenyl-diphospho-N-acetylmuramoyl-L-alanyl-D-glutamyl-meso-2-6-diaminopimeloyl-D-alanyl-D-alanine  (cytosol)
   Genes: 1596__SBML_DOT!SBML_DOT__peg_._2414

5. UDP-N-acetyl-D-glucosamine:undecaprenyl-diphospho-N-acetylmuramoyl-L-alanyl-gamma-D-glutamyl-meso-2,6-diaminopimeloyl-D-alanyl-D-alanine 4-beta-N-acetylglucosaminlytransferase, EC 2.4.1.227
   UDP-N-acetylglucosamine + Undecaprenyl-diphospho-N-acetylmuramoyl-L-alanyl-D-glutamyl-meso-2-6-diaminopimeloyl-D-alanyl-D-alanine <=> UDP + Undecaprenyl-diphospho-N-acetylmuramoyl--N-acetylglucosamine-L-ala-D-glu-meso-2-6-diaminopimeloyl-D-ala-D-ala  (cytosol)
   Genes: 1596__SBML_DOT!SBML_DOT__peg_._2411 or 1596__SBML_DOT!SBML_DOT__peg_._2412

6. UDP-N-acetyl-D-glucosamine:N-acetyl-alpha-D-muramyl(oyl-L-Ala-gamma-D-Glu-L-Lys-D-Ala-D-Ala)-diphosphoundecaprenol 4-beta-N-acetylglucosaminlytransferase, EC 2.4.1.227
   UDP-N-acetylglucosamine + MurAc(oyl-L-Ala-D-gamma-Glu-L-Lys-D-Ala-D-Ala)-diphospho- undecaprenol <=> UDP + Undecaprenyl-diphospho-N-acetylmuramoyl-(N-acetylglucosamine)-L-alanyl-gamma-D-glutamyl-L-lysyl-D-alanyl-D-alanine  (cytosol)
   Genes: 1596__SBML_DOT!SBML_DOT__peg_._2411 or 1596__SBML_DOT!SBML_DOT__peg_._2412

7. Undecaprenyl-diphospho-N-acetylmuramoyl-(N-acetylglucosamine)-L-alanyl-gamma-D-glutamyl-L-lysyl-D-alanyl-D-alanine:ammonia ligase (ADP-forming), EC 6.3.5.-
   ATP + NH3 + Undecaprenyl-diphospho-N-acetylmuramoyl-(N-acetylglucosamine)-L-alanyl-gamma-D-glutamyl-L-lysyl-D-alanyl-D-alanine => ADP + Phosphate + H+ + Undecaprenyl-diphospho-N-acetylmuramoyl-(N-acetylglucosamine)-L-alanyl-D-isoglutaminyl-L-lysyl-D-alanyl-D-alanine  (cytosol)
   Genes: 1596__SBML_DOT!SBML_DOT__peg_._740